Purine metabolism in Lactobacillus florum DSM 22689 JCM 16035
Subsystem of EMBL GEMs Lactobacillus florum DSM 22689 JCM 16035, a genome-scale metabolic model of Lactobacillus florum DSM 22689 JCM 16035. It holds 4 reactions and 1 gene.
The model file names no subsystems; reactions are grouped by the subsystem or pathway that their identifiers have in BiGG, VMH, KEGG or MetaCyc, so a group may be only a fragment of its pathway.

1. Deoxyadenosine kinase, EC 2.7.1.76
   ATP + Deoxyadenosine -> ADP + DAMP + H+  (cytosol)
   Genes: WP_009167264.1

2. Deoxyguanosine kinase, EC 2.7.1.113, 2.7.1.145, 2.7.1.74
   ATP + Deoxyguanosine -> ADP + DGMP + H+  (cytosol)

3. Gnnuc, EC 3.2.2.8
   Guanosine + H2O -> Guanine + D-Ribose  (cytosol)

4. Nucleoside diphosphate kinase  ATPIDP, EC 2.7.4.6
   ATP + IDP -> ADP + ITP  (cytosol)